model_with_databases_subs (diCenzo-Lab/011_2023_Soybean_FBA): genome-scale metabolic model of an organism or community that the file does not name (continued)
- Glycine, serine and threonine metabolism rn00261 Monobactam biosynthesis rn00270 Cysteine and methionine metabolism rn00300 Lysine biosynthesis rn01100 Metabolic pathways rn01110 Biosynthesis of secondary metabolites rn01120 Microbial metabolism in diverse environments rn01210 2-Oxocarboxylic acid metabolism rn01230 Biosynthesis of amino acids MODULE M00016 Lysine biosynthesis, succinyl-DAP pathway, aspartate => lysine M00017 Methionine biosynthesis, aspartate => homoserine => methionine M00018 Threonine biosynthesis, aspartate => homoserine => threonine M00033 Ectoine biosynthesis, aspartate => ectoine M00525 Lysine biosynthesis, acetyl-DAP pathway, aspartate => lysine M00526 Lysine biosynthesis, DAP dehydrogenase pathway, aspartate => lysine M00527 Lysine biosynthesis, DAP aminotransferase pathway, aspartate => lysine: 2, 14
- Valine, leucine and isoleucine degradation rn00290 Valine, leucine and isoleucine biosynthesis rn00966 Glucosinolate biosynthesis rn01100 Metabolic pathways rn01110 Biosynthesis of secondary metabolites rn01210 2-Oxocarboxylic acid metabolism rn01230 Biosynthesis of amino acids MODULE M00019 Valine/isoleucine biosynthesis, pyruvate => valine / 2-oxobutanoate => isoleucine M00570 Isoleucine biosynthesis, threonine => 2-oxobutanoate => isoleucine: 2, 4
- Phenylalanine, tyrosine and tryptophan biosynthesis rn01100 Metabolic pathways rn01110 Biosynthesis of secondary metabolites rn01230 Biosynthesis of amino acids MODULE M00910 Phenylalanine biosynthesis, chorismate => arogenate => phenylalanine: 2, 22
- Phenylalanine, tyrosine and tryptophan biosynthesis rn01100 Metabolic pathways rn01110 Biosynthesis of secondary metabolites rn01230 Biosynthesis of amino acids MODULE M00024 Phenylalanine biosynthesis, chorismate => phenylpyruvate => phenylalanine M00025 Tyrosine biosynthesis, chorismate => HPP => tyrosine M00040 Tyrosine biosynthesis, chorismate => arogenate => tyrosine M00910 Phenylalanine biosynthesis, chorismate => arogenate => phenylalanine: 2, 20
- Cysteine and methionine metabolism rn01100 Metabolic pathways rn01110 Biosynthesis of secondary metabolites rn01230 Biosynthesis of amino acids MODULE M00017 Methionine biosynthesis, aspartate => homoserine => methionine: 2, 6
- Pyrimidine metabolism rn01100 Metabolic pathways rn01232 Nucleotide metabolism MODULE M00053 Deoxyribonucleotide biosynthesis, ADP/GDP/CDP/UDP => dATP/dGTP/dCTP/dUTP: 2, 4
- Lysine biosynthesis rn00470 D-Amino acid metabolism rn01100 Metabolic pathways rn01110 Biosynthesis of secondary metabolites rn01120 Microbial metabolism in diverse environments rn01230 Biosynthesis of amino acids MODULE M00016 Lysine biosynthesis, succinyl-DAP pathway, aspartate => lysine M00525 Lysine biosynthesis, acetyl-DAP pathway, aspartate => lysine M00526 Lysine biosynthesis, DAP dehydrogenase pathway, aspartate => lysine M00527 Lysine biosynthesis, DAP aminotransferase pathway, aspartate => lysine: 2, 8
- Lysine biosynthesis rn00470 D-Amino acid metabolism rn01100 Metabolic pathways rn01110 Biosynthesis of secondary metabolites rn01120 Microbial metabolism in diverse environments rn01230 Biosynthesis of amino acids MODULE M00016 Lysine biosynthesis, succinyl-DAP pathway, aspartate => lysine M00525 Lysine biosynthesis, acetyl-DAP pathway, aspartate => lysine M00527 Lysine biosynthesis, DAP aminotransferase pathway, aspartate => lysine: 2, 4
- Monobactam biosynthesis rn00300 Lysine biosynthesis rn01100 Metabolic pathways rn01110 Biosynthesis of secondary metabolites rn01120 Microbial metabolism in diverse environments rn01230 Biosynthesis of amino acids MODULE M00016 Lysine biosynthesis, succinyl-DAP pathway, aspartate => lysine M00525 Lysine biosynthesis, acetyl-DAP pathway, aspartate => lysine M00526 Lysine biosynthesis, DAP dehydrogenase pathway, aspartate => lysine M00527 Lysine biosynthesis, DAP aminotransferase pathway, aspartate => lysine: 2, 8
- Pyrimidine metabolism rn01100 Metabolic pathways rn01232 Nucleotide metabolism MODULE M00053 Deoxyribonucleotide biosynthesis, ADP/GDP/CDP/UDP => dATP/dGTP/dCTP/dUTP M00938 Pyrimidine deoxyribonucleotide biosynthesis, UDP => dTTP: 2, 4
- Thiamine metabolism rn00900 Terpenoid backbone biosynthesis rn01100 Metabolic pathways rn01110 Biosynthesis of secondary metabolites MODULE M00096 C5 isoprenoid biosynthesis, non-mevalonate pathway: 2, 26
- Starch and sucrose metabolism rn00520 Amino sugar and nucleotide sugar metabolism rn01100 Metabolic pathways rn01110 Biosynthesis of secondary metabolites rn01250 Biosynthesis of nucleotide sugars MODULE M00565 Trehalose biosynthesis, D-glucose 1P => trehalose M00854 Glycogen biosynthesis, glucose-1P => glycogen/starch: 2, 16
- Pentose and glucuronate interconversions rn00052 Galactose metabolism rn00500 Starch and sucrose metabolism rn00520 Amino sugar and nucleotide sugar metabolism rn00541 O-Antigen nucleotide sugar biosynthesis rn00561 Glycerolipid metabolism rn01100 Metabolic pathways rn01110 Biosynthesis of secondary metabolites rn01240 Biosynthesis of cofactors rn01250 Biosynthesis of nucleotide sugars MODULE M00129 Ascorbate biosynthesis, animals, glucose-1P => ascorbate M00549 Nucleotide sugar biosynthesis, glucose => UDP-glucose M00854 Glycogen biosynthesis, glucose-1P => glycogen/starch: 2, 28
- Pentose phosphate pathway rn01100 Metabolic pathways rn01110 Biosynthesis of secondary metabolites rn01120 Microbial metabolism in diverse environments rn01200 Carbon metabolism: 2, 8
- Benzoate degradation rn00650 Butanoate metabolism rn01100 Metabolic pathways rn01120 Microbial metabolism in diverse environments: 2, 0
- Glyoxylate and dicarboxylate metabolism rn00910 Nitrogen metabolism rn01120 Microbial metabolism in diverse environments: 2, 4
- Glycine, serine and threonine metabolism rn00561 Glycerolipid metabolism rn00630 Glyoxylate and dicarboxylate metabolism rn01100 Metabolic pathways rn01110 Biosynthesis of secondary metabolites rn01200 Carbon metabolism MODULE M00532 Photorespiration: 2, 4
- Glycine, serine and threonine metabolism rn00630 Glyoxylate and dicarboxylate metabolism rn00680 Methane metabolism rn01100 Metabolic pathways rn01110 Biosynthesis of secondary metabolites rn01120 Microbial metabolism in diverse environments rn01200 Carbon metabolism MODULE M00346 Formaldehyde assimilation, serine pathway M00532 Photorespiration: 2, 7
- Glyoxylate and dicarboxylate metabolism rn01100 Metabolic pathways rn01110 Biosynthesis of secondary metabolites rn01200 Carbon metabolism MODULE M00532 Photorespiration: 2, 5
- Porphyrin metabolism rn01100 Metabolic pathways rn01110 Biosynthesis of secondary metabolites rn01120 Microbial metabolism in diverse environments rn01240 Biosynthesis of cofactors MODULE M00121 Heme biosynthesis, plants and bacteria, glutamate => heme M00846 Siroheme biosynthesis, glutamyl-tRNA => siroheme M00926 Heme biosynthesis, bacteria, glutamyl-tRNA => coproporphyrin III => heme: 2, 6
- Riboflavin metabolism rn00790 Folate biosynthesis rn01100 Metabolic pathways rn01110 Biosynthesis of secondary metabolites rn01240 Biosynthesis of cofactors MODULE M00125 Riboflavin biosynthesis, plants and bacteria, GTP => riboflavin/FMN/FAD M00840 Tetrahydrofolate biosynthesis, mediated by ribA and trpF, GTP => THF M00911 Riboflavin biosynthesis, fungi, GTP => riboflavin/FMN/FAD: 2, 16
- Valine, leucine and isoleucine degradation rn00650 Butanoate metabolism rn01100 Metabolic pathways MODULE M00036 Leucine degradation, leucine => acetoacetate + acetyl-CoA M00088 Ketone body biosynthesis, acetyl-CoA => acetoacetate/3-hydroxybutyrate/acetone: 2, 10
- Valine, leucine and isoleucine degradation rn00650 Butanoate metabolism rn00900 Terpenoid backbone biosynthesis rn01100 Metabolic pathways rn01110 Biosynthesis of secondary metabolites MODULE M00088 Ketone body biosynthesis, acetyl-CoA => acetoacetate/3-hydroxybutyrate/acetone M00095 C5 isoprenoid biosynthesis, mevalonate pathway M00849 C5 isoprenoid biosynthesis, mevalonate pathway, archaea: 2, 14
- Purine metabolism rn01100 Metabolic pathways rn01110 Biosynthesis of secondary metabolites rn01232 Nucleotide metabolism MODULE M00050 Guanine ribonucleotide biosynthesis, IMP => GDP,GTP: 2, 4
- Fructose and mannose metabolism rn01100 Metabolic pathways: 2, 0
- Streptomycin biosynthesis rn00562 Inositol phosphate metabolism rn01100 Metabolic pathways rn01110 Biosynthesis of secondary metabolites: 2, 8
- Streptomycin biosynthesis rn00562 Inositol phosphate metabolism rn01100 Metabolic pathways rn01110 Biosynthesis of secondary metabolites MODULE M00131 Inositol phosphate metabolism, Ins(1,3,4,5)P4 => Ins(1,3,4)P3 => myo-inositol: 2, 12
- beta-Alanine metabolism rn00770 Pantothenate and CoA biosynthesis rn01100 Metabolic pathways rn01110 Biosynthesis of secondary metabolites rn01240 Biosynthesis of cofactors MODULE M00119 Pantothenate biosynthesis, valine/L-aspartate => pantothenate M00913 Pantothenate biosynthesis, 2-oxoisovalerate/spermine => pantothenate: 2, 4
- Phenylalanine metabolism rn00940 Phenylpropanoid biosynthesis rn01100 Metabolic pathways rn01110 Biosynthesis of secondary metabolites MODULE M00039 Monolignol biosynthesis, phenylalanine/tyrosine => monolignol M00137 Flavanone biosynthesis, phenylalanine => naringenin: 2, 16
- Phenylalanine, tyrosine and tryptophan biosynthesis rn01100 Metabolic pathways rn01230 Biosynthesis of amino acids MODULE M00910 Phenylalanine biosynthesis, chorismate => arogenate => phenylalanine: 2, 12
- Vitamin B6 metabolism rn01100 Metabolic pathways rn01120 Microbial metabolism in diverse environments: 2, 6
- Purine metabolism rn01100 Metabolic pathways rn01110 Biosynthesis of secondary metabolites rn01232 Nucleotide metabolism: 2, 14
- beta-Alanine metabolism rn00770 Pantothenate and CoA biosynthesis rn01100 Metabolic pathways rn01240 Biosynthesis of cofactors MODULE M00913 Pantothenate biosynthesis, 2-oxoisovalerate/spermine => pantothenate: 2, 4
- Fatty acid biosynthesis rn01100 Metabolic pathways rn01212 Fatty acid metabolism: 2, 0
- Cysteine and methionine metabolism MODULE M00034 Methionine salvage pathway: 2, 10
- Isoflavonoid biosynthesis: 2, 28
- Porphyrin metabolism rn01110 Biosynthesis of secondary metabolites: 2, 8
- Phenylalanine, tyrosine and tryptophan biosynthesis rn01100 Metabolic pathways rn01110 Biosynthesis of secondary metabolites rn01230 Biosynthesis of amino acids MODULE M00040 Tyrosine biosynthesis, chorismate => arogenate => tyrosine: 2, 16
- Lysine biosynthesis rn01100 Metabolic pathways rn01110 Biosynthesis of secondary metabolites rn01230 Biosynthesis of amino acids MODULE M00527 Lysine biosynthesis, DAP aminotransferase pathway, aspartate => lysine: 2, 12
- Carotenoid biosynthesis rn01100 Metabolic pathways rn01110 Biosynthesis of secondary metabolites MODULE M00372 Abscisic acid biosynthesis, beta-carotene => abscisic acid: 2, 13
- Carotenoid biosynthesis rn01100 Metabolic pathways rn01110 Biosynthesis of secondary metabolites: 2, 4
- Biosynthesis of amino acids: 2, 8
- Glyoxylate and dicarboxylate metabolism rn01100 Metabolic pathways rn01110 Biosynthesis of secondary metabolites rn01120 Microbial metabolism in diverse environments rn01200 Carbon metabolism MODULE M00532 Photorespiration: 2, 0
- Pentose phosphate pathway rn00480 Glutathione metabolism rn01100 Metabolic pathways rn01110 Biosynthesis of secondary metabolites rn01120 Microbial metabolism in diverse environments rn01200 Carbon metabolism MODULE M00004 Pentose phosphate pathway (Pentose phosphate cycle) M00006 Pentose phosphate pathway, oxidative phase, glucose 6P => ribulose 5P: 2, 10
- Porphyrin metabolism: 2, 28
- Phenylalanine, tyrosine and tryptophan biosynthesis rn00402 Benzoxazinoid biosynthesis rn00999 Biosynthesis of various plant secondary metabolites rn01100 Metabolic pathways rn01110 Biosynthesis of secondary metabolites MODULE M00952 Benzoxazinoid biosynthesis, indoleglycerol phosphate => DIMBOA-glucoside: 2, 16
- Phenylalanine, tyrosine and tryptophan biosynthesis rn01100 Metabolic pathways rn01110 Biosynthesis of secondary metabolites: 2, 16
- Cysteine and methionine metabolism rn00999 Biosynthesis of various plant secondary metabolites rn01100 Metabolic pathways rn01110 Biosynthesis of secondary metabolites rn01230 Biosynthesis of amino acids rn01240 Biosynthesis of cofactors MODULE M00034 Methionine salvage pathway M00035 Methionine degradation M00368 Ethylene biosynthesis, methionine => ethylene M00609 Cysteine biosynthesis, methionine => cysteine M00953 Mugineic acid biosynthesis, methionine => 3-epihydroxymugineic acid: 2, 24
- Cysteine and methionine metabolism rn00330 Arginine and proline metabolism rn01100 Metabolic pathways MODULE M00034 Methionine salvage pathway M00133 Polyamine biosynthesis, arginine => agmatine => putrescine => spermidine: 2, 18
- Carbon fixation in photosynthetic organisms rn01100 Metabolic pathways rn01120 Microbial metabolism in diverse environments rn01200 Carbon metabolism MODULE M00165 Reductive pentose phosphate cycle (Calvin cycle) M00167 Reductive pentose phosphate cycle, glyceraldehyde-3P => ribulose-5P: 2, 3
- Cysteine and methionine metabolism rn00330 Arginine and proline metabolism rn00480 Glutathione metabolism rn01100 Metabolic pathways MODULE M00034 Methionine salvage pathway M00133 Polyamine biosynthesis, arginine => agmatine => putrescine => spermidine: 2, 32
- Alanine, aspartate and glutamate metabolism rn00350 Tyrosine metabolism rn00650 Butanoate metabolism rn00760 Nicotinate and nicotinamide metabolism rn01100 Metabolic pathways rn01120 Microbial metabolism in diverse environments MODULE M00027 GABA (gamma-Aminobutyrate) shunt: 2, 12
- Starch and sucrose metabolism rn01100 Metabolic pathways rn01110 Biosynthesis of secondary metabolites: 2, 4
- Ascorbate and aldarate metabolism rn00520 Amino sugar and nucleotide sugar metabolism rn00541 O-Antigen nucleotide sugar biosynthesis rn01100 Metabolic pathways rn01240 Biosynthesis of cofactors rn01250 Biosynthesis of nucleotide sugars: 2, 22
- Pentose and glucuronate interconversions rn00053 Ascorbate and aldarate metabolism rn00520 Amino sugar and nucleotide sugar metabolism rn00541 O-Antigen nucleotide sugar biosynthesis rn01100 Metabolic pathways rn01240 Biosynthesis of cofactors rn01250 Biosynthesis of nucleotide sugars MODULE M00014 Glucuronate pathway (uronate pathway) M00129 Ascorbate biosynthesis, animals, glucose-1P => ascorbate: 2, 20
- Arginine biosynthesis rn00230 Purine metabolism rn00791 Atrazine degradation rn01100 Metabolic pathways rn01120 Microbial metabolism in diverse environments: 2, 6
- Folate biosynthesis rn01240 Biosynthesis of cofactors: 2, 7
- Folate biosynthesis rn01100 Metabolic pathways rn01240 Biosynthesis of cofactors MODULE M00126 Tetrahydrofolate biosynthesis, GTP => THF M00840 Tetrahydrofolate biosynthesis, mediated by ribA and trpF, GTP => THF M00841 Tetrahydrofolate biosynthesis, mediated by PTPS, GTP => THF: 2, 2
- Valine, leucine and isoleucine degradation rn01100 Metabolic pathways MODULE M00036 Leucine degradation, leucine => acetoacetate + acetyl-CoA: 2, 6
- Glycerophospholipid metabolism rn01100 Metabolic pathways: 2, 9
- Tyrosine metabolism rn00400 Phenylalanine, tyrosine and tryptophan biosynthesis rn01100 Metabolic pathways rn01110 Biosynthesis of secondary metabolites: 2, 3
- Glycine, serine and threonine metabolism rn00470 D-Amino acid metabolism rn01100 Metabolic pathways: 2, 1
- Fatty acid degradation rn00310 Lysine degradation rn00380 Tryptophan metabolism rn00650 Butanoate metabolism rn00720 Carbon fixation pathways in prokaryotes rn01100 Metabolic pathways rn01110 Biosynthesis of secondary metabolites rn01120 Microbial metabolism in diverse environments rn01200 Carbon metabolism rn01212 Fatty acid metabolism MODULE M00032 Lysine degradation, lysine => saccharopine => acetoacetyl-CoA M00087 beta-Oxidation M00374 Dicarboxylate-hydroxybutyrate cycle M00375 Hydroxypropionate-hydroxybutylate cycle M00957 Lysine degradation, bacteria, L-lysine => glutarate => succinate/acetyl-CoA: 2, 2
- Purine metabolism rn01100 Metabolic pathways: 2, 0
- Glycolysis / Gluconeogenesis rn00710 Carbon fixation in photosynthetic organisms rn01100 Metabolic pathways rn01110 Biosynthesis of secondary metabolites rn01120 Microbial metabolism in diverse environments rn01200 Carbon metabolism rn01230 Biosynthesis of amino acids MODULE M00001 Glycolysis (Embden-Meyerhof pathway), glucose => pyruvate M00002 Glycolysis, core module involving three-carbon compounds M00003 Gluconeogenesis, oxaloacetate => fructose-6P M00165 Reductive pentose phosphate cycle (Calvin cycle) M00166 Reductive pentose phosphate cycle, ribulose-5P => glyceraldehyde-3P: 1, 8
- Arginine biosynthesis rn01100 Metabolic pathways rn01110 Biosynthesis of secondary metabolites rn01210 2-Oxocarboxylic acid metabolism rn01230 Biosynthesis of amino acids MODULE M00028 Ornithine biosynthesis, glutamate => ornithine: 1, 2
- Arginine and proline metabolism rn01100 Metabolic pathways MODULE M00133 Polyamine biosynthesis, arginine => agmatine => putrescine => spermidine: 1, 0
- Arginine biosynthesis rn00330 Arginine and proline metabolism rn01100 Metabolic pathways rn01110 Biosynthesis of secondary metabolites rn01230 Biosynthesis of amino acids MODULE M00029 Urea cycle M00134 Polyamine biosynthesis, arginine => ornithine => putrescine: 1, 4
- Riboflavin metabolism rn01100 Metabolic pathways rn01240 Biosynthesis of cofactors: 1, 3
- Arginine biosynthesis rn01100 Metabolic pathways rn01210 2-Oxocarboxylic acid metabolism rn01230 Biosynthesis of amino acids MODULE M00028 Ornithine biosynthesis, glutamate => ornithine: 1, 3
- Arginine biosynthesis rn01100 Metabolic pathways rn01110 Biosynthesis of secondary metabolites rn01230 Biosynthesis of amino acids MODULE M00029 Urea cycle M00844 Arginine biosynthesis, ornithine => arginine: 1, 3
- Thiamine metabolism rn01100 Metabolic pathways rn01240 Biosynthesis of cofactors MODULE M00127 Thiamine biosynthesis, prokaryotes, AIR (+ DXP/tyrosine) => TMP/TPP M00895 Thiamine biosynthesis, prokaryotes, AIR (+ DXP/glycine) => TMP/TPP M00896 Thiamine biosynthesis, archaea, AIR (+ NAD+) => TMP/TPP M00897 Thiamine biosynthesis, plants, AIR (+ NAD+) => TMP/thiamine/TPP M00898 Thiamine biosynthesis, pyridoxal-5P => TMP/thiamine/TPP M00899 Thiamine salvage pathway, HMP/HET => TMP: 1, 2
- Pentose and glucuronate interconversions rn01100 Metabolic pathways: 1, 0
- Arginine and proline metabolism rn00410 beta-Alanine metabolism rn00770 Pantothenate and CoA biosynthesis rn01100 Metabolic pathways rn01240 Biosynthesis of cofactors MODULE M00913 Pantothenate biosynthesis, 2-oxoisovalerate/spermine => pantothenate: 1, 22
- Glyoxylate and dicarboxylate metabolism rn01100 Metabolic pathways rn01110 Biosynthesis of secondary metabolites rn01200 Carbon metabolism MODULE M00532 Photorespiration M00968 Pentose bisphosphate pathway (nucleoside degradation), archaea, nucleoside/NMP => 3-PGA/glycerone phosphate: 1, 0
- Glycine, serine and threonine metabolism rn00630 Glyoxylate and dicarboxylate metabolism rn01100 Metabolic pathways rn01110 Biosynthesis of secondary metabolites: 1, 1
- Thiamine metabolism rn01100 Metabolic pathways rn01240 Biosynthesis of cofactors MODULE M00897 Thiamine biosynthesis, plants, AIR (+ NAD+) => TMP/thiamine/TPP M00898 Thiamine biosynthesis, pyridoxal-5P => TMP/thiamine/TPP: 1, 0
- Glycine, serine and threonine metabolism rn01100 Metabolic pathways: 1, 3
- Cysteine and methionine metabolism rn00330 Arginine and proline metabolism rn00480 Glutathione metabolism rn01100 Metabolic pathways: 1, 6
- Thiamine metabolism rn01100 Metabolic pathways rn01240 Biosynthesis of cofactors: 1, 2
- Glycine, serine and threonine metabolism rn00290 Valine, leucine and isoleucine biosynthesis rn01100 Metabolic pathways rn01110 Biosynthesis of secondary metabolites rn01230 Biosynthesis of amino acids MODULE M00570 Isoleucine biosynthesis, threonine => 2-oxobutanoate => isoleucine: 1, 2
- Phenylpropanoid biosynthesis rn01110 Biosynthesis of secondary metabolites: 1, 7
- Ubiquinone and other terpenoid-quinone biosynthesis rn00350 Tyrosine metabolism rn01100 Metabolic pathways rn01240 Biosynthesis of cofactors MODULE M00044 Tyrosine degradation, tyrosine => homogentisate: 1, 3
- Teichoic acid biosynthesis rn00564 Glycerophospholipid metabolism rn01100 Metabolic pathways MODULE M00090 Phosphatidylcholine (PC) biosynthesis, choline => PC: 1, 6
- Glycerophospholipid metabolism rn01100 Metabolic pathways MODULE M00092 Phosphatidylethanolamine (PE) biosynthesis, ethanolamine => PE: 1, 10
- Starch and sucrose metabolism rn00521 Streptomycin biosynthesis rn00524 Neomycin, kanamycin and gentamicin biosynthesis rn01100 Metabolic pathways rn01110 Biosynthesis of secondary metabolites: 1, 2
- Alanine, aspartate and glutamate metabolism rn00910 Nitrogen metabolism rn01100 Metabolic pathways rn01110 Biosynthesis of secondary metabolites rn01120 Microbial metabolism in diverse environments: 1, 6
- Glycerolipid metabolism rn01100 Metabolic pathways: 1, 4
- Biosynthesis of cofactors: 1, 5
- Folate biosynthesis rn01100 Metabolic pathways rn01240 Biosynthesis of cofactors MODULE M00126 Tetrahydrofolate biosynthesis, GTP => THF M00840 Tetrahydrofolate biosynthesis, mediated by ribA and trpF, GTP => THF: 1, 4
- Folate biosynthesis rn01100 Metabolic pathways rn01240 Biosynthesis of cofactors MODULE M00126 Tetrahydrofolate biosynthesis, GTP => THF: 1, 6
- Folate biosynthesis rn01100 Metabolic pathways MODULE M00126 Tetrahydrofolate biosynthesis, GTP => THF M00840 Tetrahydrofolate biosynthesis, mediated by ribA and trpF, GTP => THF M00841 Tetrahydrofolate biosynthesis, mediated by PTPS, GTP => THF: 1, 2
- Arginine and proline metabolism rn00480 Glutathione metabolism rn01100 Metabolic pathways rn01110 Biosynthesis of secondary metabolites MODULE M00134 Polyamine biosynthesis, arginine => ornithine => putrescine: 1, 2
- Fatty acid elongation rn01040 Biosynthesis of unsaturated fatty acids rn01100 Metabolic pathways rn01212 Fatty acid metabolism: 1, 14
- Glycolysis / Gluconeogenesis rn00020 Citrate cycle (TCA cycle) rn00620 Pyruvate metabolism rn00710 Carbon fixation in photosynthetic organisms rn01100 Metabolic pathways rn01110 Biosynthesis of secondary metabolites rn01120 Microbial metabolism in diverse environments rn01200 Carbon metabolism MODULE M00003 Gluconeogenesis, oxaloacetate => fructose-6P M00170 C4-dicarboxylic acid cycle, phosphoenolpyruvate carboxykinase type: 1, 8
- Biosynthesis of cofactors MODULE M00129 Ascorbate biosynthesis, animals, glucose-1P => ascorbate: 1, 8
- Glycerophospholipid metabolism: 1, 8
- Citrate cycle (TCA cycle) rn01100 Metabolic pathways rn01110 Biosynthesis of secondary metabolites rn01120 Microbial metabolism in diverse environments rn01210 2-Oxocarboxylic acid metabolism MODULE M00009 Citrate cycle (TCA cycle, Krebs cycle) M00010 Citrate cycle, first carbon oxidation, oxaloacetate => 2-oxoglutarate M00740 Methylaspartate cycle: 1, 6
- Fatty acid biosynthesis rn00071 Fatty acid degradation rn01100 Metabolic pathways rn01212 Fatty acid metabolism MODULE M00086 beta-Oxidation, acyl-CoA synthesis: 1, 24
- Galactose metabolism rn00520 Amino sugar and nucleotide sugar metabolism rn00541 O-Antigen nucleotide sugar biosynthesis rn01100 Metabolic pathways rn01250 Biosynthesis of nucleotide sugars MODULE M00632 Galactose degradation, Leloir pathway, galactose => alpha-D-glucose-1P: 1, 12
- Pyrimidine metabolism rn01232 Nucleotide metabolism: 1, 21
- Phenylalanine metabolism rn00400 Phenylalanine, tyrosine and tryptophan biosynthesis rn00960 Tropane, piperidine and pyridine alkaloid biosynthesis rn01100 Metabolic pathways rn01110 Biosynthesis of secondary metabolites: 1, 1
- Inositol phosphate metabolism rn01100 Metabolic pathways: 1, 1
- Benzoate degradation rn00650 Butanoate metabolism rn01100 Metabolic pathways rn01120 Microbial metabolism in diverse environments rn01200 Carbon metabolism: 1, 1
- Glycine, serine and threonine metabolism rn01100 Metabolic pathways rn01110 Biosynthesis of secondary metabolites rn01200 Carbon metabolism rn01230 Biosynthesis of amino acids: 1, 1
- Arginine biosynthesis rn00250 Alanine, aspartate and glutamate metabolism rn00910 Nitrogen metabolism rn01100 Metabolic pathways rn01120 Microbial metabolism in diverse environments rn01200 Carbon metabolism MODULE M00740 Methylaspartate cycle: 1, 1
- Lysine biosynthesis rn00620 Pyruvate metabolism rn01100 Metabolic pathways rn01110 Biosynthesis of secondary metabolites rn01120 Microbial metabolism in diverse environments rn01210 2-Oxocarboxylic acid metabolism rn01230 Biosynthesis of amino acids rn01240 Biosynthesis of cofactors MODULE M00030 Lysine biosynthesis, AAA pathway, 2-oxoglutarate => 2-aminoadipate => lysine M00433 Lysine biosynthesis, 2-oxoglutarate => 2-oxoadipate M00608 2-Oxocarboxylic acid chain extension, 2-oxoglutarate => 2-oxoadipate => 2-oxopimelate => 2-oxosuberate: 1, 1
- Nicotinate and nicotinamide metabolism rn01100 Metabolic pathways rn01240 Biosynthesis of cofactors: 1, 1
- Pentose phosphate pathway rn01100 Metabolic pathways: 1, 1
- Phenylalanine metabolism rn00400 Phenylalanine, tyrosine and tryptophan biosynthesis rn00960 Tropane, piperidine and pyridine alkaloid biosynthesis rn01100 Metabolic pathways rn01110 Biosynthesis of secondary metabolites rn01210 2-Oxocarboxylic acid metabolism rn01230 Biosynthesis of amino acids MODULE M00024 Phenylalanine biosynthesis, chorismate => phenylpyruvate => phenylalanine: 1, 0
- beta-Alanine metabolism rn00640 Propanoate metabolism rn00720 Carbon fixation pathways in prokaryotes rn01100 Metabolic pathways rn01120 Microbial metabolism in diverse environments rn01200 Carbon metabolism MODULE M00013 Malonate semialdehyde pathway, propanoyl-CoA => acetyl-CoA M00375 Hydroxypropionate-hydroxybutylate cycle M00376 3-Hydroxypropionate bi-cycle: 1, 0
- Inositol phosphate metabolism rn01100 Metabolic pathways MODULE M00131 Inositol phosphate metabolism, Ins(1,3,4,5)P4 => Ins(1,3,4)P3 => myo-inositol: 1, 1
- Ubiquinone and other terpenoid-quinone biosynthesis rn00350 Tyrosine metabolism rn00400 Phenylalanine, tyrosine and tryptophan biosynthesis rn00401 Novobiocin biosynthesis rn00950 Isoquinoline alkaloid biosynthesis rn01100 Metabolic pathways rn01110 Biosynthesis of secondary metabolites rn01210 2-Oxocarboxylic acid metabolism rn01230 Biosynthesis of amino acids MODULE M00025 Tyrosine biosynthesis, chorismate => HPP => tyrosine M00044 Tyrosine degradation, tyrosine => homogentisate: 1, 1
- Phenylalanine metabolism rn00362 Benzoate degradation rn00620 Pyruvate metabolism rn00621 Dioxin degradation rn00622 Xylene degradation rn01100 Metabolic pathways rn01120 Microbial metabolism in diverse environments rn01220 Degradation of aromatic compounds MODULE M00545 Trans-cinnamate degradation, trans-cinnamate => acetyl-CoA M00569 Catechol meta-cleavage, catechol => acetyl-CoA / 4-methylcatechol => propanoyl-CoA: 1, 0
- Purine metabolism rn00920 Sulfur metabolism rn01100 Metabolic pathways rn01120 Microbial metabolism in diverse environments MODULE M00176 Assimilatory sulfate reduction, sulfate => H2S: 1, 1
- Glycine, serine and threonine metabolism rn00860 Porphyrin metabolism rn01100 Metabolic pathways rn01110 Biosynthesis of secondary metabolites rn01240 Biosynthesis of cofactors MODULE M00868 Heme biosynthesis, animals and fungi, glycine => heme: 1, 1
- Butanoate metabolism rn01100 Metabolic pathways MODULE M00088 Ketone body biosynthesis, acetyl-CoA => acetoacetate/3-hydroxybutyrate/acetone: 1, 1
- Pyruvate metabolism: 1, 1
- Glutathione metabolism rn00720 Carbon fixation pathways in prokaryotes rn01100 Metabolic pathways rn01120 Microbial metabolism in diverse environments rn01200 Carbon metabolism rn01210 2-Oxocarboxylic acid metabolism rn01230 Biosynthesis of amino acids MODULE M00009 Citrate cycle (TCA cycle, Krebs cycle) M00010 Citrate cycle, first carbon oxidation, oxaloacetate => 2-oxoglutarate M00173 Reductive citrate cycle (Arnon-Buchanan cycle): 1, 1
- Starch and sucrose metabolism rn01100 Metabolic pathways: 1, 1
- Valine, leucine and isoleucine degradation rn00630 Glyoxylate and dicarboxylate metabolism rn00640 Propanoate metabolism rn00720 Carbon fixation pathways in prokaryotes rn01100 Metabolic pathways rn01120 Microbial metabolism in diverse environments rn01200 Carbon metabolism MODULE M00373 Ethylmalonyl pathway M00375 Hydroxypropionate-hydroxybutylate cycle M00376 3-Hydroxypropionate bi-cycle M00741 Propanoyl-CoA metabolism, propanoyl-CoA => succinyl-CoA: 1, 1
- Metabolic pathways rn01110 Biosynthesis of secondary metabolites rn01120 Microbial metabolism in diverse environments rn01200 Carbon metabolism MODULE M00307 Pyruvate oxidation, pyruvate => acetyl-CoA: 1, 5
- Methane metabolism rn01100 Metabolic pathways rn01120 Microbial metabolism in diverse environments rn01200 Carbon metabolism MODULE M00345 Formaldehyde assimilation, ribulose monophosphate pathway: 1, 1
- Valine, leucine and isoleucine degradation rn00630 Glyoxylate and dicarboxylate metabolism rn00640 Propanoate metabolism rn00720 Carbon fixation pathways in prokaryotes rn01100 Metabolic pathways rn01110 Biosynthesis of secondary metabolites rn01120 Microbial metabolism in diverse environments rn01200 Carbon metabolism MODULE M00373 Ethylmalonyl pathway M00375 Hydroxypropionate-hydroxybutylate cycle M00376 3-Hydroxypropionate bi-cycle M00741 Propanoyl-CoA metabolism, propanoyl-CoA => succinyl-CoA: 1, 2
- Pentose phosphate pathway rn00710 Carbon fixation in photosynthetic organisms rn01100 Metabolic pathways rn01110 Biosynthesis of secondary metabolites rn01120 Microbial metabolism in diverse environments rn01200 Carbon metabolism rn01230 Biosynthesis of amino acids MODULE M00004 Pentose phosphate pathway (Pentose phosphate cycle) M00007 Pentose phosphate pathway, non-oxidative phase, fructose 6P => ribose 5P M00165 Reductive pentose phosphate cycle (Calvin cycle) M00167 Reductive pentose phosphate cycle, glyceraldehyde-3P => ribulose-5P M00580 Pentose phosphate pathway, archaea, fructose 6P => ribose 5P: 1, 1

Biomass reaction Leave R BiomassShoot: 51.02 Leave_4-AMINO-BUTYRATE [cytosol] + 47.1185 Leave_5-OXOPROLINE [cytosol] + 236.604 Leave_ALPHA-D-GALACTOSE [cytosol] + 3.08008 Leave_ATP [cytosol] + 425.763 Leave_BETA-D-FRUCTOSE [cytosol] + 1260.91 Leave_CELLULOSE [cytosol] + 3.69333 Leave_CHLOROPHYLL-A [compartment p] + 1.9835 Leave_CHLOROPHYLL-B [compartment p] + 30.4641 Leave_CIT [cytosol] + 299.402 Leave_CONIFERYL-ALCOHOL [cytosol] + 28.2815 Leave_COUMARYL-ALCOHOL [cytosol] + 308.719 Leave_CPD-12513 [cytosol] + 22.6446 Leave_CPD-13118 [cytosol] + 3.08008 Leave_CTP [cytosol] + 68.9428 Leave_CYS [cytosol] + 56.2047 Leave_Charged-ALA-tRNAs [cytosol] + 1.42096 Leave_Charged-ASN-tRNAs [cytosol] + 47.4732 Leave_Charged-ASP-tRNAs [cytosol] + 3.72157 Leave_Charged-CYS-tRNAs [cytosol] + 338.039 Leave_Charged-GLN-tRNAs [cytosol] + 41.4302 Leave_Charged-GLT-tRNAs [cytosol] + 56.5628 Leave_Charged-GLY-tRNAs [cytosol] + 27.4 Leave_Charged-ILE-tRNAs [cytosol] + 42.7414 Leave_Charged-LEU-tRNAs [cytosol] + 218.859 Leave_Charged-LYS-tRNAs [cytosol] + 16.3076 Leave_Charged-MET-tRNAs [cytosol] + 27.8861 Leave_Charged-PHE-tRNAs [cytosol] + 39.0981 Leave_Charged-PRO-tRNAs [cytosol] + 40.6113 Leave_Charged-SER-tRNAs [cytosol] + 41.3695 Leave_Charged-THR-tRNAs [cytosol] + 0.269929 Leave_Charged-TRP-tRNAs [cytosol] + 27.7579 Leave_Charged-TYR-tRNAs [cytosol] + 38.8247 Leave_Charged-VAL-tRNAs [cytosol] + 7.67867 Leave_DATP [cytosol] + 4.70628 Leave_DCTP [cytosol] + 4.70628 Leave_DGTP [cytosol] + 142.241 Leave_FUM [cytosol] + 81.6171 Leave_GDP-L-GALACTOSE [cytosol] + 71.1853 Leave_GDP-MANNOSE [cytosol] + 40.766 Leave_GLC [cytosol] + 87.4952 Leave_GLT [cytosol] + 11.4583 Leave_GLY [cytosol] + 3.08008 Leave_GTP [cytosol] + 8.02366 Leave_ILE [cytosol] + 123.136 Leave_L-ALPHA-ALANINE [cytosol] + 63.2835 Leave_L-ASPARTATE [cytosol] + 36.76 Leave_LEU [cytosol] + 38.6362 Leave LINOLEIC ACID [cytosol] + 3.45787 Leave_LYS [cytosol] + 70.4515 Leave_MAL [cytosol] + 11.2887 Leave_MET [cytosol] + 27.602 Leave_MYO-INOSITOL [cytosol] + 55.4976 Leave_OLEATE-CPD [cytosol] + 29.7015 Leave_PALMITATE [cytosol] + 7.00907 Leave_PHE [cytosol] + 14.68 Leave_PRO [cytosol] + 20.3671 Leave_PUTRESCINE [cytosol] + 105.998 Leave_RIBOSE-5P [cytosol] + 46.1657 Leave_SER [cytosol] + 38.8274 Leave_SINAPYL-ALCOHOL [cytosol] + 69.3828 Leave_STARCH [compartment p] + 50.4347 Leave STEARIC ACID [cytosol] + 3.95329 Leave_SUCROSE [cytosol] + 6.47827 Leave_SUC [cytosol] + 42.0783 Leave_THR [cytosol] + 7.67867 Leave_TTP [cytosol] + 30.9939 Leave_TYR [cytosol] + 852.293 Leave_UDP-D-XYLOSE [cytosol] + 23.1869 Leave_UDP-GLUCOSE [cytosol] + 44.2432 Leave_UDP-L-RHAMNOSE [cytosol] + 3.08008 Leave_UTP [cytosol] + 10.1292 Leave_VAL [cytosol] + 2506.96 Leave_WATER [cytosol] => 56.2047 Leave_ALA-tRNAs [cytosol] + 1.42096 Leave_ASN-tRNAs [cytosol] + 47.4732 Leave_ASP-tRNAs [cytosol] + Leave_BiomassShoot [cytosol] + 3.72157 Leave_CYS-tRNAs [cytosol] + 152.802 Leave_GDP [cytosol] + 338.039 Leave_GLN-tRNAs [cytosol] + 41.4302 Leave_GLT-tRNAs [cytosol] + 56.5628 Leave_GLY-tRNAs [cytosol] + 27.4 Leave_ILE-tRNAs [cytosol] + 42.7414 Leave_LEU-tRNAs [cytosol] + 218.859 Leave_LYS-tRNAs [cytosol] + 16.3076 Leave_MET-tRNAs [cytosol] + 27.8861 Leave_PHE-tRNAs [cytosol] + 37.0902 Leave_PPI [cytosol] + 39.0981 Leave_PRO-tRNAs [cytosol] + 539.077 Leave_PROTON [cytosol] + 40.6113 Leave_SER-tRNAs [cytosol] + 41.3695 Leave_THR-tRNAs [cytosol] + 0.269929 Leave_TRP-tRNAs [cytosol] + 27.7579 Leave_TYR-tRNAs [cytosol] + 919.723 Leave_UDP [cytosol] + 38.8247 Leave_VAL-tRNAs [cytosol]

Biomass reaction Root R BiomassRoot: 51.9526 Root_4-AMINO-BUTYRATE + 38.0022 Root_5-OXOPROLINE + 102.342 Root_ALPHA-D-GALACTOSE + 1.89973 Root_ATP + 681.77 Root_BETA-D-FRUCTOSE + 1492.16 Root_CELLULOSE + 25.756 Root_CIT + 354.311 Root_CONIFERYL-ALCOHOL + 33.4682 Root_COUMARYL-ALCOHOL + 41.7734 Root_CYS + 48.6961 Root_Charged-ALA-tRNAs + 0.243643 Root_Charged-ASN-tRNAs + 36.5117 Root_Charged-ASP-tRNAs + 1.88307 Root_Charged-CYS-tRNAs + 25.4945 Root_Charged-GLN-tRNAs + 28.3815 Root_Charged-GLT-tRNAs + 47.9047 Root_Charged-GLY-tRNAs + 26.9478 Root_Charged-ILE-tRNAs + 36.2519 Root_Charged-LEU-tRNAs + 120.018 Root_Charged-LYS-tRNAs + 10.92 Root_Charged-MET-tRNAs + 23.9382 Root_Charged-PHE-tRNAs + 36.7461 Root_Charged-PRO-tRNAs + 35.0128 Root_Charged-SER-tRNAs + 29.8354 Root_Charged-THR-tRNAs + 0.188491 Root_Charged-TRP-tRNAs + 16.0322 Root_Charged-TYR-tRNAs + 37.0417 Root_Charged-VAL-tRNAs + 10.2585 Root_DATP + 6.28749 Root_DCTP + 6.28749 Root_DGTP + 75.8243 Root_FUM + 224.364 Root_GDP-L-GALACTOSE + 60.3337 Root_GDP-MANNOSE + 36.5521 Root_GLC + 82.6808 Root_GLT + 6.15095 Root_GLY + 1.89973 Root_GTP + 8.06783 Root_ILE + 142.759 Root_L-ALPHA-ALANINE + 45.6342 Root_L-ASPARTATE + 20.3366 Root_LEU + 18.2 Root LINOLEIC ACID + 6.71812 Root_LYS + 120.057 Root_MAL + 3.45466 Root_MET + 29.7473 Root_MYO-INOSITOL + 29.7473 Root_OLEATE-CPD + 24.8148 Root_PALMITATE + 3.976 Root_PHE + 9.98991 Root_PRO + 73.1291 Root_PUTRESCINE + 152.149 Root_RIBOSE-5P + 50.4591 Root_SER + 45.9482 Root_SINAPYL-ALCOHOL + 30.3845 Root STEARIC ACID + 4.43973 Root_SUCROSE + 5.95322 Root_SUC + 40.5179 Root_THR + 10.2585 Root_TTP + 21.3099 Root_TYR + 1066.36 Root_UDP-D-XYLOSE + 23.6161 Root_UDP-GLUCOSE + 250.408 Root_UDP-L-RHAMNOSE + 1.89973 Root_UTP + 12.4967 Root_VAL + 2227.82 Root_WATER => 48.6961 Root_ALA-tRNAs + 0.243643 Root_ASN-tRNAs + 36.5117 Root_ASP-tRNAs + Root_BiomassRoot + 0.899732 Root_CTP + 1.88307 Root_CYS-tRNAs + 284.697 Root_GDP + 25.4945 Root_GLN-tRNAs + 28.3815 Root_GLT-tRNAs + 47.9047 Root_GLY-tRNAs + 26.9478 Root_ILE-tRNAs + 36.2519 Root_LEU-tRNAs + 120.018 Root_LYS-tRNAs + 10.92 Root_MET-tRNAs + 23.9382 Root_PHE-tRNAs + 40.691 Root_PPI + 36.7461 Root_PRO-tRNAs + 1009.88 Root_PROTON + 35.0128 Root_SER-tRNAs + 29.8354 Root_THR-tRNAs + 0.188491 Root_TRP-tRNAs + 16.0322 Root_TYR-tRNAs + 1340.38 Root_UDP + 37.0417 Root_VAL-tRNAs